NAD metabolism in Escherichia coli KTE59
Subsystem of AGORA2 Escherichia coli KTE59, a genome-scale metabolic model of Escherichia coli KTE59, version 2.01. It holds 20 reactions and 31 genes.

1. L-aspartate oxidase, EC 1.4.3.16
   L-aspartate + H2O + O2 -> Hydrogen peroxide + Ammonium + Oxaloacetate  (cytosol)
   Genes: A1SQ_RS08400 or WP_001094478.1

2. L-aspartate oxidase, EC 1.4.3.16
   L-aspartate + Fumarate -> H+ + Iminoaspartate + Succinate  (cytosol)

3. quinolinate synthase, EC 4.1.99.-
   Dihydroxyacetone phosphate + Iminoaspartate -> 2 H2O + phosphate + quinolinate(2-)  (cytosol)
   Genes: 1182666.3.1346.peg

4. Nicotinate-Nucleotide Diphosphorylase (Carboxylating), EC 2.4.2.19
   2 H+ + 5-Phospho-alpha-D-ribose 1-diphosphate + quinolinate(2-) -> CO2 + Nicotinate D-ribonucleotide + Diphosphate  (cytosol)
   Genes: 1182666.3.684.peg

5. Nicotinate-Nucleotide Adenylyltransferase, EC 2.7.7.1, 2.7.7.18
   ATP + H+ + Nicotinate D-ribonucleotide -> Deamino-NAD+ + Diphosphate  (cytosol)
   Genes: 1182666.3.1255_4.peg

6. NAD synthase (nh3), EC 6.3.1.5, 6.3.5.1
   ATP + Deamino-NAD+ + Ammonium -> AMP + H+ + NAD+ + Diphosphate  (cytosol)
   Genes: 1182666.3.2376.peg

7. NAD Synthase (Glutamine-Hydrolysing), EC 6.3.5.1
   ATP + Deamino-NAD+ + L-glutamine + H2O -> AMP + L-glutamate + H+ + NAD+ + Diphosphate  (cytosol)
   Genes: WP_000970064.1

8. Nicotinate-nucleotide dimethylbenzimidazole phosphoribosyltransferase, EC 2.4.2.21
   5,6-Dimethylbenzimidazole + Nicotinate D-ribonucleotide -> N1-(5-Phospho-alpha-D-ribosyl)-5,6-dimethylbenzimidazole + H+ + Nicotinate  (cytosol)
   Genes: WP_001166163.1 or A1SQ_RS11175

9. NAPRTase, EC 2.4.2.11
   H+ + Nicotinate + 5-Phospho-alpha-D-ribose 1-diphosphate -> Nicotinate D-ribonucleotide + Diphosphate  (cytosol)
   Genes: A1SQ_RS16445 or WP_001298298.1

10. Nicotinate D-Ribonucleotide Phosphohydrolase, EC 3.1.3.-, 3.1.3.5
   H2O + Nicotinate D-ribonucleotide -> Nicotinate D-ribonucleoside + phosphate  (cytosol)
   Genes: A1SQ_RS00375 or A1SQ_RS18880 or A1SQ_RS00365 or A1SQ_RS00380

11. nucleotide phosphatase, EC 2.4.2.1
   H+ + Nicotinate + alpha-D-Ribose 1-phosphate <-> Nicotinate D-ribonucleoside + phosphate  (cytosol)
   Genes: A1SQ_RS21205 or (WP_000283878.1 or WP_000224879.1)

12. L-aspartate oxidase, EC 1.4.3.16
   L-aspartate + O2 -> Hydrogen peroxide + H+ + Iminoaspartate  (cytosol)
   Genes: 1182666.3.3269.peg

13. NAD Kinase, EC 2.7.1.23
   ATP + NAD+ -> ADP + H+ + NADP+  (cytosol)
   Genes: A1SQ_RS08195

14. NAD kinase (dTTP), EC 2.7.1.23
   dTTP + NAD+ -> dTDP + H+ + NADP+  (cytosol)
   Genes: A1SQ_RS08195

15. NADP phosphatase, EC 3.1.3.-, 3.1.3.1, 3.1.3.2
   H2O + NADP+ -> NAD+ + phosphate  (cytosol)
   Genes: WP_001298457.1

16. nicotinamide-nucleotide adenylyltransferase, EC 2.7.7.1, 2.7.7.18
   ATP + H+ + NMN -> NAD+ + Diphosphate  (cytosol)
   Genes: (A1SQ_RS21175 or A1SQ_RS23405) or A1SQ_RS17850

17. NMN phosphatase, EC 3.1.3.2
   ADP + H+ + NMN -> ATP + N-Ribosylnicotinamide  (cytosol)
   Genes: (A1SQ_RS23405 or A1SQ_RS21175) or A1SQ_RS21010

18. Purine-Nucleoside Phosphorylase, EC 2.4.2.-, 2.4.2.1
   phosphate + N-Ribosylnicotinamide <-> H+ + Nicotinamide + alpha-D-Ribose 1-phosphate  (cytosol)
   Genes: A1SQ_RS21205 or (WP_000283878.1 or WP_000224879.1)

19. nicotinamidase, EC 3.5.1.19
   H2O + Nicotinamide -> Nicotinate + Ammonium  (cytosol)
   Genes: A1SQ_RS12490

20. NAD(P) transhydrogenase (B-specific), EC 1.6.1.1
   NAD+ + NADPH <-> NADH + NADP+  (cytosol)
   Genes: (WP_001120810.1 or A1SQ_RS00250) or A1SQ_RS13290 or (A1SQ_RS13295 or WP_000014036.1)